model_Lplantarum (BioSystemsUM/merlinv4_paper): Indole alkaloid biosynthesis
Organism: Lactiplantibacillus plantarum WCFS1
7 reactions.

reaction | equation | compartment | EC | gene rule | PMID
R05844__in: Strictosidine aglycone <=> Dialdehyde | Strictosidine aglycone <=> Dialdehyde | inside | - | - | -
R05845__in: Dialdehyde + H+ <=> 4,21-Dehydrocorynantheine aldehyde + H2O | H+ + Dialdehyde <=> H2O + 4,21-Dehydrocorynantheine aldehyde | inside | - | - | -
R05824__in: 4,21-Dehydrocorynantheine aldehyde <=> 4,21-Dehydrogeissoschizine | 4,21-Dehydrocorynantheine aldehyde <=> 4,21-Dehydrogeissoschizine | inside | - | - | -
R05846__in: 4,21-Dehydrogeissoschizine <=> Cathenamine | 4,21-Dehydrogeissoschizine <=> Cathenamine | inside | - | - | -
R12094__in: Chanoclavine-I aldehyde + H+ <=> 6,8-Dimethyl-6,7,8,9-tetradehydroergoline + H2O | H+ + Chanoclavine-I aldehyde <=> H2O + 6,8-Dimethyl-6,7,8,9-tetradehydroergoline | inside | - | - | -
R12091__in: Dihydrochanoclavine-I aldehyde + H+ <=> 6,8-Dimethyl-6,7-didehydroergoline + H2O | H+ + Dihydrochanoclavine-I aldehyde <=> H2O + 6,8-Dimethyl-6,7-didehydroergoline | inside | - | - | -
R05826__in: 16-Epivellosimine <=> Vellosimine | 16-Epivellosimine <=> Vellosimine | inside | - | - | -